Alanine and aspartate metabolism in Campylobacter jejuni subsp jejuni 260 94
Subsystem of AGORA2 Campylobacter jejuni subsp jejuni 260 94, a genome-scale metabolic model of Campylobacter jejuni subsp jejuni 260 94, version 2.01. It holds 9 reactions and 17 genes.

1. Alanine Racemase (ALAR), EC 5.1.1.1
   L-alanine <=> D-alanine  (cytosol)
   Genes: (WP_004297821.1 or CJJ26094_RS01835) or WP_002854236.1
   Rhea 20252; KEGG R00401; MetaNetX MNXR95693

2. D-alanine--D-alanine ligase (EC 6.3.2.4) (ALAALA)
   2 D-alanine + ATP => ADP + D-Alanyl-D-alanine + H+ + phosphate  (cytosol)
   MetaNetX MNXR614

3. N-Acetyl-L-Aspartate Amidohydrolase (NACASPAH), EC 3.5.1.15
   N-acetyl-L-aspartate(2-) + H2O => Acetate + L-aspartate  (cytosol)
   Genes: CJJ26094_RS04750
   MetaNetX MNXR101806

4. Argininosuccinate Synthase (ARGSS), EC 6.3.4.5
   L-aspartate + ATP + L-citrulline => AMP + N(omega)-(L-Arginino)succinate + H+ + Diphosphate  (cytosol)
   Genes: CJJ26094_RS03740 or WP_002854869.1
   Rhea 10935; KEGG R01954; MetaNetX MNXR95949

5. Argininosuccinate Lyase (ARGSL), EC 4.3.2.1
   N(omega)-(L-Arginino)succinate <=> L-arginine + Fumarate  (cytosol)
   Genes: WP_002853598.1 or CJJ26094_RS06175
   Rhea 24023; KEGG R01086; MetaNetX MNXR95948

6. L Aspartate ammonia ligase ADP forming (ASPNH4L)
   L-aspartate + ATP + Ammonium <=> ADP + L-asparagine + H+ + phosphate  (cytosol)
   Genes: WP_002854286.1
   MetaNetX MNXR93660

7. L-Asparagine Amidohydrolase / Cyanoamino Acid Metabolism / Nitrogen Metabolism Ec:3.5.1.1 Ec:3.5.1.38 (r0127)
   L-asparagine + H2O => L-aspartate + Ammonium  (cytosol)
   Genes: CJJ26094_RS00385 or WP_002855555.1
   MetaNetX MNXR81754

8. L-aspartase (ASPT), EC 4.3.1.1
   L-aspartate => Fumarate + Ammonium  (cytosol)
   Genes: WP_002854440.1 or CJJ26094_RS04590
   Rhea 16604; KEGG R00490; MetaNetX MNXR96099

9. Aspartate Transaminase (ASPTA), EC 2.6.1.1
   2-Oxoglutarate + L-aspartate <=> L-glutamate + Oxaloacetate  (cytosol)
   Genes: WP_002854656.1 or WP_004297943.1 or CJJ26094_RS04910 or CJJ26094_RS01190
   Rhea 21827; KEGG R00355; MetaNetX MNXR96079